2-Oxocarboxylic acid metabolism - Monomorium pharaonis (pharaoh ant)
KEGG pathway mpha01210
Organism: Monomorium pharaonis (pharaoh ant) (Eukaryotes > Animals > Insects > Hymenoptera)
Derived from the reference map by orthology, which does not show that the pathway is active here.
Class: Pathway map

2-Oxocarboxylic acids, also called 2-oxo acids and alpha-keto acids, are the most elementary set of metabolites that includes pyruvate (2-oxopropanoate), 2-oxobutanoate, oxaloacetate (2-oxosuccinate) and 2-oxoglutarate. This diagram illustrates the architecture of chain extension and modification reaction modules for 2-oxocarboxylic acids. The chain extension module RM001 is a tricarboxylic pathway where acetyl-CoA derived carbon is used to extend the chain length by one. The chain modification modules RM002 (including RM032) and RM033, together with a reductive amination step (RC00006 or RC00036), generate basic and branched-chain amino acids, respectively. The modification module RM030 is used in the biosynthesis of glucosinolates, a class of plant secondary metabolites, for conversion to oxime followed by addition of thio-glucose moiety. Furthermore, the chain extension from 2-oxoadipate to 2-oxosuberate is followed by coenzyme B biosynthesis in methonogenic archaea.

[Citrate cycle, first carbon oxidation, oxaloacetate => 2-oxoglutarate (module M00010, complete in this genome)]
1) Oxaloacetate + Acetyl-CoA => Citrate. Citrate + CoA <=> Acetyl-CoA + H2O + Oxaloacetate (R00351, EC 2.3.3.1). Catalysed by citrate synthase: 105831212, kdn (105834266).
2) Citrate => Isocitrate. Citrate <=> cis-Aconitate + H2O (R01325, EC 4.2.1.3). Catalysed by aconitate hydratase: 105835362, 105838981. Then: Isocitrate <=> cis-Aconitate + H2O (R01900, EC 4.2.1.3). Catalysed by aconitate hydratase: 105835362, 105838981. Alternatively: Citrate <=> Isocitrate (R01324, EC 4.2.1.3). Catalysed by aconitate hydratase: 105835362, 105838981.
3) Isocitrate => 2-Oxoglutarate. Isocitrate + NADP+ <=> Oxalosuccinate + NADPH + H+ (R01899, EC 1.1.1.42). Catalysed by isocitrate dehydrogenase: Idh (105835113). Then: Oxalosuccinate <=> 2-Oxoglutarate + CO2 (R00268, EC 1.1.1.42). Catalysed by isocitrate dehydrogenase: Idh. Alternatively: Isocitrate + NADP+ <=> 2-Oxoglutarate + CO2 + NADPH + H+ (R00267, EC 1.1.1.42). Catalysed by isocitrate dehydrogenase: Idh. Alternatively: Isocitrate + NAD+ <=> 2-Oxoglutarate + CO2 + NADH + H+ (R00709, EC 1.1.1.41). Catalysed by isocitrate dehydrogenase (NAD+): Idh3a (105832608), Idh3g (105834839), Idh3b (105835447).

[Further reactions]
- 3-Methyl-2-oxobutanoic acid <=> L-Valine. L-Valine + 2-Oxoglutarate <=> 3-Methyl-2-oxobutanoic acid + L-Glutamate (R01214, EC 2.6.1.42). Catalysed by branched-chain amino acid aminotransferase: Bcat (105834878).
- (S)-3-Methyl-2-oxopentanoic acid <=> L-Isoleucine. L-Isoleucine + 2-Oxoglutarate <=> (S)-3-Methyl-2-oxopentanoic acid + L-Glutamate (R02199, EC 2.6.1.42). Catalysed by branched-chain amino acid aminotransferase: Bcat.
- N-Acetylornithine => L-Ornithine. N-Acetylornithine + H2O <=> Acetate + L-Ornithine (R00669, EC 3.5.1.14). Catalysed by aminoacylase: 105839002.
- 2-Oxoglutarate <=> L-Glutamate. L-Alanine + 2-Oxoglutarate <=> Pyruvate + L-Glutamate (R00258, EC 2.6.1.2). Catalysed by alanine transaminase: 105836113.
- Links 2-Oxoglutarate + L-Phenylalanine and L-Glutamate + Phenylpyruvate. L-Phenylalanine + 2-Oxoglutarate <=> Phenylpyruvate + L-Glutamate (R00694, EC 2.6.1.1). Catalysed by aspartate aminotransferase, cytoplasmic: Got1 (105834039); aspartate aminotransferase, mitochondrial: Got2 (105834729).
- Links 2-Oxoglutarate + L-Tyrosine and L-Glutamate + 3-(4-Hydroxyphenyl)pyruvate. L-Tyrosine + 2-Oxoglutarate <=> 3-(4-Hydroxyphenyl)pyruvate + L-Glutamate (R00734, EC 2.6.1.1). Catalysed by aspartate aminotransferase, cytoplasmic: Got1; aspartate aminotransferase, mitochondrial: Got2.
- 2-Oxoglutarate => Succinyl-CoA. 2-Oxoglutarate + CoA + NAD+ <=> Succinyl-CoA + CO2 + NADH + H+ (R08549, EC 1.2.1.105). Catalysed by 2-oxoglutarate dehydrogenase E1 component: 105835682, Nc73EF (105838111); dihydrolipoyl dehydrogenase: 105833011; 2-oxoglutarate dehydrogenase E2 component (dihydrolipoamide succinyltransferase): 105839600, 105840663.
- 2-Oxoadipate => Glutaryl-CoA. 2-Oxoadipate + CoA + NAD+ <=> Glutaryl-CoA + CO2 + NADH + H+ (R01933, EC 1.2.1.-). Catalysed by dihydrolipoyl dehydrogenase: 105833011; 2-oxoglutarate dehydrogenase E2 component (dihydrolipoamide succinyltransferase): 105839600, 105840663; 2-oxoadipate dehydrogenase E1 component: 105837687.
- 2-Oxoadipate <=> L-2-Aminoadipate. L-2-Aminoadipate + 2-Oxoglutarate <=> 2-Oxoadipate + L-Glutamate (R01939, EC 2.6.1.39). Catalysed by kynurenine/2-aminoadipate aminotransferase: 105839941.
- Pyruvate => Acetyl-CoA. Pyruvate + CoA + NAD+ <=> Acetyl-CoA + CO2 + NADH + H+ (R00209, EC 1.2.1.104). Catalysed by pyruvate dehydrogenase E1 component subunit alpha: 105827807; pyruvate dehydrogenase E1 component subunit beta: 105832772, Pdhb (105834910); dihydrolipoyl dehydrogenase: 105833011; pyruvate dehydrogenase E2 component (dihydrolipoyllysine-residue acetyltransferase): 105831494, muc (105840981).
- 3-Methyl-2-oxobutanoic acid => 2-Methylpropanoyl-CoA. 3-Methyl-2-oxobutanoic acid + CoA + NAD+ <=> 2-Methylpropanoyl-CoA + CO2 + NADH + H+ (R01210, EC 1.2.1.25). Catalysed by 2-oxoisovalerate dehydrogenase E1 component subunit alpha: BckdhA (105831601); 2-oxoisovalerate dehydrogenase E1 component subunit beta: BckdhB (105836687); dihydrolipoyl dehydrogenase: 105833011; 2-oxoisovalerate dehydrogenase E2 component (dihydrolipoyl transacylase): Dbct (105831469).
- 2-Oxobutanoate <=> (S)-2-Aminobutanoate. (S)-2-Aminobutanoate + 2-Oxoglutarate <=> 2-Oxobutanoate + L-Glutamate (R10991, EC 2.6.1.42). Catalysed by branched-chain amino acid aminotransferase: Bcat.
- (S)-3-Methyl-2-oxopentanoic acid => (S)-2-Methylbutanoyl-CoA. (S)-3-Methyl-2-oxopentanoic acid + CoA + NAD+ <=> (S)-2-Methylbutanoyl-CoA + CO2 + NADH + H+ (R03171, EC 1.2.1.25). Catalysed by 2-oxoisovalerate dehydrogenase E1 component subunit alpha: BckdhA; 2-oxoisovalerate dehydrogenase E1 component subunit beta: BckdhB; dihydrolipoyl dehydrogenase: 105833011; 2-oxoisovalerate dehydrogenase E2 component (dihydrolipoyl transacylase): Dbct.
- Oxaloacetate <=> L-Aspartate. L-Aspartate + 2-Oxoglutarate <=> Oxaloacetate + L-Glutamate (R00355, EC 2.6.1.1). Catalysed by aspartate aminotransferase, cytoplasmic: Got1; aspartate aminotransferase, mitochondrial: Got2.
- 4-Methyl-2-oxopentanoate <=> L-Leucine. L-Leucine + 2-Oxoglutarate <=> 4-Methyl-2-oxopentanoate + L-Glutamate (R01090, EC 2.6.1.42). Catalysed by branched-chain amino acid aminotransferase: Bcat.
- 4-Methyl-2-oxopentanoate => 3-Methylbutanoyl-CoA. 4-Methyl-2-oxopentanoate + CoA + NAD+ <=> 3-Methylbutanoyl-CoA + CO2 + NADH + H+ (R01651, EC 1.2.1.25). Catalysed by 2-oxoisovalerate dehydrogenase E1 component subunit alpha: BckdhA; 2-oxoisovalerate dehydrogenase E1 component subunit beta: BckdhB; dihydrolipoyl dehydrogenase: 105833011; 2-oxoisovalerate dehydrogenase E2 component (dihydrolipoyl transacylase): Dbct.
- L-Alanine <=> Pyruvate. L-Alanine + Glyoxylate <=> Pyruvate + Glycine (R00369, EC 2.6.1.44). Catalysed by alanine-glyoxylate transaminase / serine-glyoxylate transaminase / serine-pyruvate transaminase: Agxt (105834639).
- Links 2-Oxo-5-methylthiopentanoic acid and Homomethionine. 2-Oxo-5-methylthiopentanoic acid + L-Amino acid <=> Homomethionine + 2-Oxo acid (R08622, EC 2.6.1.-). Catalysed by branched-chain amino acid aminotransferase: Bcat.
- Links 2-Oxo-6-methylthiohexanoic acid and Dihomomethionine. 2-Oxo-6-methylthiohexanoic acid + L-Amino acid <=> Dihomomethionine + 2-Oxo acid (R08626, EC 2.6.1.-). Catalysed by branched-chain amino acid aminotransferase: Bcat.

[Modules complete in this genome]
- Citrate cycle, first carbon oxidation, oxaloacetate => 2-oxoglutarate (M00010)
- Citrate cycle, second carbon oxidation, 2-oxoglutarate => oxaloacetate (M00011)
- Pyruvate oxidation, pyruvate => acetyl-CoA (M00307)

[Related pathways]
- Citrate cycle (TCA cycle); Arginine biosynthesis; Alanine, aspartate and glutamate metabolism; Glycine, serine and threonine metabolism; Cysteine and methionine metabolism; Valine, leucine and isoleucine biosynthesis; Lysine biosynthesis; Lysine degradation; Pyruvate metabolism; Propanoate metabolism
